2702.453 (emmamglass/bacterialvaginosis_interactions): Chloroalkane and chloroalkene degradation
Organism: Gardnerella vaginalis
3 reactions and 3 genes.
The model file names no subsystems; reactions are grouped by the subsystem or pathway that their identifiers have in BiGG, VMH, KEGG or MetaCyc, so a group may be only a fragment of its pathway.
The model names genes by KEGG entries, such as tjr:TherJR_0688. These are probably homologs, not this organism's own genes.

1. Reduced Ferredoxin:Acetylene Oxidoreductase (Atp-Hydrolysing), EC 1.18.6.1
   Ethyne + H2O + ATP + H+ + Reducedferredoxin <-> Ethylene + ADP + Phosphate + Oxidizedferredoxin  (cytosol)
   Genes: tjr:TherJR_0688 or mdv:C5Q96_04625

2. cis-3-Chloro-2-propene-1-ol:NAD+ oxidoreductase, EC 1.1.1.1
   cis-3-Chloro-2-propene-1-ol + NAD <-> cis-3-Chloroallyl aldehyde + NADH + H+  (cytosol)
   Genes: gva:HMPREF0424_0254

3. rxn04782, EC 4.1.1.-
   H+ + 3-Oxopropanoate <-> CO2 + Acetaldehyde  (cytosol)